One subsystem of E. coli iJR904 (bioasp/meneco-pp), a genome-scale metabolic model of an organism or community that the file does not name: 6 reactions.
The model file names no subsystems; reactions are grouped by the subsystem or pathway that their identifiers have in BiGG, VMH, KEGG or MetaCyc, so a group may be only a fragment of its pathway.

- lac-D [extraorganism] <-> lac-D [periplasm]. D-LACtex, no gene assigned.
- Ubiquinone-8 [cytosol] + Periplasmic protein disulfide isomerase I (reduced) [periplasm] -> Periplasmic protein disulfide isomerase I (oxidized) [periplasm] + Ubiquinol-8 [cytosol]. DsbA protein reoxidation reaction (aerobic), no gene assigned.
- Menaquinone 8 [cytosol] + Periplasmic protein disulfide isomerase I (reduced) [periplasm] -> Periplasmic protein disulfide isomerase I (oxidized) [periplasm] + Menaquinol 8 [cytosol]. DsbA protein reoxidation reaction (anaerobic), no gene assigned.
- glc-D [extraorganism] -> glc-D [periplasm]. GLCtexi, no gene assigned.
- H+ [periplasm] + Inosine [periplasm] <-> H+ [cytosol] + Inosine [cytosol]. INSt2rpp, no gene assigned.
- lac-L [extraorganism] <-> lac-L [periplasm]. L-LACtex, no gene assigned.

Subsystem: Transport